One subsystem of AGORA2 Bacillus amyloliquefaciens Y2, a genome-scale metabolic model of Bacillus amyloliquefaciens Y2, version 2.01: 7 reactions and 5 genes.

1. 5-aminosalicylic acid acetylation
   5-Aminosalicylic Acid (Mesalamine) + Acetyl-CoA => N-Acetyl-5-Aminosalicylic Acid + CoA  (cytosol)
   Genes: 1126211.3.3622_48.peg

2. Glycerone Phosphate Phosphohydrolase (Fostamatinib)
   O2 [extracellular space] + R788 (Fostamatinib) [extracellular space] => CO2 [extracellular space] + H+ [cytosol] + phosphate [cytosol] + R406 [extracellular space]
   Genes: 1126211.3.928.peg

3. Chloramphenicol Microbiota nitroreduction
   Chloramphenicol + H+ + NADPH <=> H2O + NADP+ + Nitrosochloramphenicol  (cytosol)
   Genes: 1126211.3.4248.peg or 1126211.3.761.peg

4. Clonazepam Microbiota nitroreduction
   Clonazepam + 3 H+ + 3 NADPH <=> 7-Aminoclonazepam + 2 H2O + 3 NADP+  (cytosol)
   Genes: 1126211.3.4248.peg or 1126211.3.761.peg

5. Cytidine Deaminase (Gemcitabine)
   Gemcitabine + H2O + H+ => 2,2-Difluorodeoxyuridine + Ammonium  (cytosol)
   Genes: 1126211.3.2684.peg

6. 5-aminosalicylic acid acetylation
   Acetyl-CoA + Isoniazid <=> N-Acetylisoniazid + CoA  (cytosol)
   Genes: 1126211.3.3622_48.peg

7. Nitrazepam Microbiota nitroreduction
   3 H+ + 3 NADPH + Nitrazepam, Benzalin, Neozepam <=> 7-Amino Nitrozepam + 2 H2O + 3 NADP+  (cytosol)
   Genes: 1126211.3.4248.peg or 1126211.3.761.peg

Subsystem: Drug metabolism